AGORA2 Enterobacter cloacae subsp dissolvens SDM: Tetrahydrobiopterin metabolism
Organism: Enterobacter cloacae subsp dissolvens SDM
3 reactions and 2 genes.

1. 6, 7-Dihydropteridine Reductase, EC 1.5.1.34
   6,7-dihydrobiopterin + H+ + NADH → NAD+ + 5,6,7,8-tetrahydrobiopterin  (cytosol)
   Genes: A3UG_RS05770

2. GTP Cyclohydrolase I, EC 3.5.4.16
   GTP + H2O → 7,8-dihydroneopterin 3-triphosphate(4-) + Formate + H+  (cytosol)
   Genes: 1104326.3.3565_1.peg

3. NADPH:6, 7-Dihydropteridine Oxidoreductase Ec:1.5.1.34
   6,7-dihydrobiopterin + H+ + NADPH → NADP+ + 5,6,7,8-tetrahydrobiopterin  (cytosol)
   Genes: A3UG_RS05770